KBase model GCF_000648515.1: Purine metabolism
Organism: Citrobacter freundii CFNIH1
69 reactions and 58 genes.
The model file names no subsystems; reactions are grouped by the subsystem or pathway that their identifiers have in BiGG, VMH, KEGG or MetaCyc, so a group may be only a fragment of its pathway.

reaction | equation | compartment | EC | gene rule | PMID
rxn00327_c0: (S)-ureidoglycolate amidohydrolase (decarboxylating) | H2O + 2 H+ + Ureidoglycolate => CO2 + 2 NH3 + Glyoxalate | cytosol | 3.5.1.116, 3.5.3.19 | CFNIH1_RS12495 | -
rxn00097_c0: ATP:AMP phosphotransferase | ATP + AMP + H+ <=> 2 ADP | cytosol | 2.7.4.3 | CFNIH1_RS12355 | -
rxn00131_c0: AMP phosphoribohydrolase | H2O + AMP <=> ribose-5-phosphate + Adenine | cytosol | 3.2.2.4 | CFNIH1_RS15295 | -
rxn00927_c0: Adenosine ribohydrolase | H2O + Adenosine <=> D-Ribose + Adenine | cytosol | 3.2.2.1, 3.2.2.7, 3.2.2.8 | CFNIH1_RS09690 | -
rxn01545_c0: Xanthosine ribohydrolase | H2O + Xanthosine <=> D-Ribose + XAN | cytosol | 3.2.2.1, 3.2.2.8 | CFNIH1_RS09690 | -
rxn01299_c0: Inosine ribohydrolase | H2O + Inosine <=> D-Ribose + HYXN | cytosol | 3.2.2.1, 3.2.2.2, 3.2.2.8 | CFNIH1_RS09690 | -
rxn01226_c0: Guanosine ribohydrolase | H2O + Guanosine <=> D-Ribose + Guanine | cytosol | 3.2.2.1, 3.2.2.8 | CFNIH1_RS09690 | -
rxn01548_c0: guanosine:phosphate alpha-D-ribosyltransferase | Phosphate + Guanosine <=> Guanine + Ribose 1-phosphate | cytosol | 2.4.2.1, 2.4.2.15 | (CFNIH1_RS09490 and CFNIH1_RS14750) or CFNIH1_RS23100 | -
rxn00915_c0: GMP:diphosphate 5-phospho-alpha-D-ribosyltransferase | PRPP + Guanine => PPi + H+ + GMP | cytosol | 2.4.2.22, 2.4.2.7, 2.4.2.8 | CFNIH1_RS10195 or CFNIH1_RS10945 | -
rxn00837_c0: inosine-5'-phosphate:NADP+ oxidoreductase (aminating) | NADPH + 2 H+ + GMP => NADP + NH3 + IMP | cytosol | 1.6.6.8, 1.7.1.7 | CFNIH1_RS10060 | -
rxn00838_c0: IMP:L-aspartate ligase (GDP-forming) | GTP + L-Aspartate + IMP => Phosphate + GDP + 2 H+ + Adenylosuccinate | cytosol | 6.3.4.4 | CFNIH1_RS08440 | -
rxn00800_c0: N6-(1,2-dicarboxyethyl)AMP AMP-lyase (fumarate-forming) | Adenylosuccinate <=> AMP + Fumarate | cytosol | 4.3.2.2 | CFNIH1_RS15570 | -
rxn03136_c0: 1-(5'-Phosphoribosyl)-5-amino-4-(N-succinocarboxamide)-imidazole AMP-lyase | SAICAR <=> H+ + Fumarate + AICAR | cytosol | 4.3.2.2 | CFNIH1_RS15570 | -
rxn03137_c0: 10-Formyltetrahydrofolate:5'-phosphoribosyl-5-amino-4-imidazolecarboxamide formyltransferase | 10-Formyltetrahydrofolate + AICAR <=> Tetrahydrofolate + FAICAR | cytosol | 2.1.2.3 | CFNIH1_RS07540 | -
rxn03004_c0: 10-Formyltetrahydrofolate:5'-phosphoribosylglycinamide formyltransferase | 10-Formyltetrahydrofolate + GAR <=> H+ + Tetrahydrofolate + N-Formyl-GAR | cytosol | 2.1.2.2 | CFNIH1_RS23495 | -
rxn03084_c0: 5'-Phosphoribosylformylglycinamide:L-glutamine amido-ligase (ADP-forming) | H2O + ATP + L-Glutamine + N-Formyl-GAR => ADP + Phosphate + L-Glutamate + H+ + 5'-Phosphoribosylformylglycinamidine | cytosol | 6.3.5.3 | CFNIH1_RS23800 | -
rxn02937_c0: 2-(Formamido)-N1-(5-phosphoribosyl)acetamidine cyclo-ligase (ADP-forming) | ATP + 5'-Phosphoribosylformylglycinamidine <=> ADP + Phosphate + H+ + AIR | cytosol | 6.3.3.1 | CFNIH1_RS23490 | -
rxn00832_c0: IMP 1,2-hydrolase (decyclizing) | H2O + IMP <=> FAICAR | cytosol | 2.1.2.3, 3.5.4.10 | CFNIH1_RS07540 | -
rxn00831_c0: Inosine 5'-monophosphate phosphohydrolase | H2O + IMP => Phosphate + Inosine | cytosol | 3.1.3.5, 3.1.3.99 | CFNIH1_RS12385 and CFNIH1_RS07235 | -
rxn01358_c0: inosine:phosphate alpha-D-ribosyltransferase | Phosphate + Inosine <=> HYXN + Ribose 1-phosphate | cytosol | 2.4.2.1, 2.4.2.15 | (CFNIH1_RS14750 and CFNIH1_RS09490) or CFNIH1_RS23100 | -
rxn00836_c0: IMP:diphosphate phospho-D-ribosyltransferase | PRPP + HYXN => PPi + H+ + IMP | cytosol | 2.4.2.8 | CFNIH1_RS10195 | -
rxn00834_c0: IMP:NAD+ oxidoreductase | H2O + NAD + IMP <=> NADH + H+ + XMP | cytosol | 1.1.1.205 | CFNIH1_RS23535 | -
rxn01961_c0: Xanthosine 5'-phosphate phosphohydrolase | H2O + XMP => Phosphate + Xanthosine | cytosol | 3.1.3.5 | CFNIH1_RS12385 and CFNIH1_RS07235 | -
rxn01649_c0: Xanthosine:orthophosphate ribosyltransferase | Phosphate + Xanthosine <=> XAN + Ribose 1-phosphate | cytosol | 2.4.2.-, 2.4.2.1 | (CFNIH1_RS09490 and CFNIH1_RS14750) or CFNIH1_RS23100 | -
rxn01544_c0: XMP:pyrophosphate phosphoribosyltransferase | PRPP + XAN => PPi + H+ + XMP | cytosol | 2.4.2.22, 2.4.2.8 | CFNIH1_RS10195 or CFNIH1_RS10945 | -
rxn00917_c0: Xanthosine-5'-phosphate:L-glutamine amido-ligase (AMP-forming) | H2O + ATP + L-Glutamine + XMP => PPi + AMP + L-Glutamate + 3 H+ + GMP | cytosol | 6.3.5.2 | - | -
rxn00913_c0: Guanosine 5'-monophosphate phosphohydrolase | H2O + GMP => Phosphate + Guanosine | cytosol | 3.1.3.5 | CFNIH1_RS12385 and CFNIH1_RS07235 | -
rxn00914_c0: ATP:guanosine 5'-phosphotransferase | ATP + Guanosine <=> ADP + H+ + GMP | cytosol | 2.7.1.73 | CFNIH1_RS12370 | -
rxn00239_c0: ATP:GMP phosphotransferase | ATP + H+ + GMP <=> ADP + GDP | cytosol | 2.7.4.8 | CFNIH1_RS05805 and CFNIH1_RS08040 | -
rxn01138_c0: Adenosine:phosphate alpha-D-ribosyltransferase | Phosphate + Adenosine <=> Adenine + Ribose 1-phosphate | cytosol | 2.4.2.1 | (CFNIH1_RS09490 and CFNIH1_RS14750) or CFNIH1_RS23100 | -
rxn00139_c0: AMP:diphosphate phospho-D-ribosyltransferase | PRPP + Adenine => PPi + AMP + H+ | cytosol | 2.4.2.7, 2.4.2.8 | CFNIH1_RS12330 | -
rxn01859_c0: Deoxyadenosine:orthophosphate ribosyltransferase | Phosphate + Deoxyadenosine <=> Adenine + deoxyribose-1-phosphate | cytosol | 2.4.2.1 | (CFNIH1_RS14750 and CFNIH1_RS09490) or CFNIH1_RS23100 | -
rxn01446_c0: Deoxyguanosine:orthophosphate ribosyltransferase | Phosphate + Deoxyguanosine <=> Guanine + deoxyribose-1-phosphate | cytosol | 2.4.2.1, 2.4.2.4 | (CFNIH1_RS14750 and CFNIH1_RS09490) or CFNIH1_RS23100 | -
rxn01985_c0: Deoxyinosine:orthophosphate ribosyltransferase | Phosphate + Deoxyinosine <=> HYXN + deoxyribose-1-phosphate | cytosol | 2.4.2.1, 2.4.2.4 | (CFNIH1_RS09490 and CFNIH1_RS14750) or CFNIH1_RS23100 | -
rxn00835_c0: ATP:inosine 5'-phosphotransferase | ATP + Inosine <=> ADP + H+ + IMP | cytosol | 2.7.1.73 | CFNIH1_RS12370 | -
rxn02938_c0: 1-(5-Phospho-D-ribosyl)-5-amino-4-imidazolecarboxylate carboxy-lyase | H+ + 5'-Phosphoribosyl-4-carboxy-5-aminoimidazole => CO2 + AIR | cytosol | 4.1.1.21 | (CFNIH1_RS12580 and CFNIH1_RS12585) or CFNIH1_RS12580 or CFNIH1_RS12585 | -
rxn01445_c0: 2'-Deoxyguanosine 5'-monophosphate phosphohydrolase | H2O + dGMP => Phosphate + Deoxyguanosine | cytosol | 3.1.3.5 | CFNIH1_RS12385 and CFNIH1_RS07235 | -
rxn05234_c0: 2'-Deoxyguanosine 5'-triphosphate:oxydized-thioredoxin 2'-oxidoreductase | GTP + trdrd => H2O + dGTP + trdox | cytosol | 1.17.4.2 | CFNIH1_RS08840 | -
rxn01353_c0: ATP:dGDP phosphotransferase | ATP + dGDP <=> ADP + dGTP | cytosol | 2.7.4.6 | CFNIH1_RS23590 | -
rxn02103_c0: (S)-Ureidoglycolate:NADP+ oxidoreductase | NADP + Ureidoglycolate <=> NADPH + H+ + Oxalurate | cytosol | 1.1.1.154 | CFNIH1_RS12555 | -
rxn02102_c0: (S)-Ureidoglycolate:NAD+ oxidoreductase | NAD + Ureidoglycolate <=> NADH + H+ + Oxalurate | cytosol | 1.1.1.154, 1.1.1.350 | CFNIH1_RS12555 | -
rxn04457_c0: rxn04457 | 5-Hydroxy-2-oxo-4-ureido-2,5-dihydro-1H-imidazole-5-carboxylate => CO2 + (R)-Allantoin | cytosol | - | - | -
rxn00790_c0: 5-phosphoribosylamine:diphosphate phospho-alpha-D-ribosyltransferase (glutamate-amidating) | H2O + L-Glutamine + PRPP => PPi + L-Glutamate + H+ + 5-Phosphoribosylamine | cytosol | 2.4.2.14 | CFNIH1_RS22745 | -
rxn02895_c0: 5-Phospho-D-ribosylamine:glycine ligase (ADP-forming) | ATP + Glycine + 5-Phosphoribosylamine => ADP + Phosphate + H+ + GAR | cytosol | 6.3.4.13 | CFNIH1_RS07535 | -
rxn00237_c0: ATP:GDP phosphotransferase | ATP + GDP <=> ADP + GTP | cytosol | 2.7.4.6 | CFNIH1_RS23590 | -
rxn00132_c0: Adenosine 5'-monophosphate phosphohydrolase | H2O + AMP => Phosphate + Adenosine | cytosol | 3.1.3.5 | CFNIH1_RS12385 and CFNIH1_RS07235 | -
rxn01137_c0: Adenosine aminohydrolase | H2O + H+ + Adenosine => NH3 + Inosine | cytosol | 3.5.4.4 | CFNIH1_RS17085 | -
rxn00095_c0: P1,P4-bis(5'-adenosyl)-tetraphosphate nucleotidebisphosphohydrolase | H2O + AppppA => 2 ADP | cytosol | 3.6.1.41 | CFNIH1_RS09800 | -
rxn01509_c0: ATP:(d)GMP phosphotransferase | ATP + H+ + dGMP <=> ADP + dGDP | cytosol | 2.7.4.12, 2.7.4.8 | CFNIH1_RS05805 and CFNIH1_RS08040 | -
rxn03147_c0: 1-(5-Phosphoribosyl)-5-amino-4-carboxyimidazole:L-aspartate ligase (ADP-forming) | ATP + L-Aspartate + 5'-Phosphoribosyl-4-carboxy-5-aminoimidazole => ADP + Phosphate + H+ + SAICAR | cytosol | 6.3.2.6 | CFNIH1_RS23415 | -
rxn00515_c0: ATP:IDP phosphotransferase | ATP + IDP <=> ADP + ITP | cytosol | 2.7.4.6 | CFNIH1_RS23590 | -
rxn00775_c0: ADPribose ribophosphohydrolase | H2O + ADPribose => AMP + 2 H+ + ribose-5-phosphate | cytosol | 3.6.1.-, 3.6.1.13, 3.6.1.21 | CFNIH1_RS02375 | -
rxn05231_c0: 2'-Deoxyadenosine 5'-diphosphate:oxidized-thioredoxin 2'-oxidoreductase | ADP + trdrd => H2O + dADP + trdox | cytosol | 1.17.4.1 | CFNIH1_RS22405 or (CFNIH1_RS00385 and CFNIH1_RS00380 and CFNIH1_RS00390) or CFNIH1_RS22400 | -
rxn01127_c0: ATP:dAMP phosphotransferase | ATP + H+ + dAMP <=> ADP + dADP | cytosol | 2.7.4.11, 2.7.4.3 | CFNIH1_RS12355 | -
rxn00839_c0: ATP:dADP phosphotransferase | ATP + dADP <=> ADP + dATP | cytosol | 2.7.4.6 | CFNIH1_RS23590 | -
rxn00379_c0: ATP:sulfate adenylyltransferase | ATP + Sulfate <=> PPi + APS | cytosol | 2.7.7.4 | CFNIH1_RS00780 or CFNIH1_RS00775 | -
rxn00361_c0: ATP:adenylylsulfate 3'-phosphotransferase | ATP + APS <=> ADP + 3-phosphoadenylylsulfate + H+ | cytosol | 2.7.1.25 | CFNIH1_RS00770 | -
rxn00303_c0: ATP:GTP 3'-diphosphotransferase | ATP + GTP <=> AMP + 2 H+ + Guanosine 5'-triphosphate,3'-diphosphate | cytosol | 2.7.6.5 | CFNIH1_RS00845 or CFNIH1_RS05815 | -
rxn02449_c0: Guanosine 3'-diphosphate 5'-triphosphate 5'-phosphohydrolase | H2O + Guanosine 5'-triphosphate,3'-diphosphate => Phosphate + H+ + Guanosine 3',5'-bis(diphosphate) | cytosol | 3.6.1.11, 3.6.1.40 | CFNIH1_RS03890 | -
rxn00242_c0: guanosine-3',5'-bis(diphosphate) 3'-diphosphohydrolase | H2O + Guanosine 3',5'-bis(diphosphate) => PPi + GDP | cytosol | 3.1.7.2 | CFNIH1_RS00845 and CFNIH1_RS05815 | -
rxn00065_c0: ATP diphosphate-lyase (cyclizing; 3',5'-cyclic-AMP-forming) | ATP => PPi + H+ + cAMP | cytosol | 4.6.1.1 | (CFNIH1_RS02430 and CFNIH1_RS03765) or (CFNIH1_RS02430 and CFNIH1_RS03765) | -
rxn00101_c0: Urea amidohydrolase | H2O + 2 H+ + Urea => CO2 + 2 NH3 | cytosol | 3.5.1.5 | (CFNIH1_RS02490 and CFNIH1_RS02495 and CFNIH1_RS02500) or (CFNIH1_RS02510 and CFNIH1_RS02515 and CFNIH1_RS02505 and CFNIH1_RS02485) | -
rxn02521_c0: 2',3'-Cyclic AMP 3'-nucleotidohydrolase | H2O + 2',3'-Cyclic AMP => H+ + 3'-AMP | cytosol | 3.1.4.16 | CFNIH1_RS08605 | -
rxn03483_c0: 2',3'-Cyclic GMP 3'-nucleotidohydrolase | H2O + 2',3'-Cyclic GMP => H+ + Gp | cytosol | 3.1.4.16 | CFNIH1_RS08605 | -
rxn01507_c0: 2'-Deoxyadenosine 5'-monophosphate phosphohydrolase | H2O + dAMP => Phosphate + Deoxyadenosine | cytosol | 3.1.3.5 | CFNIH1_RS12385 and CFNIH1_RS07235 | -
rxn01858_c0: Deoxyadenosine aminohydrolase | H2O + H+ + Deoxyadenosine => NH3 + Deoxyinosine | cytosol | 3.5.4.4 | CFNIH1_RS17085 | -
rxn05233_c0: 2'-Deoxyguanosine 5'-diphosphate:oxidized-thioredoxin 2'-oxidoreductase | GDP + trdrd => H2O + dGDP + trdox | cytosol | 1.17.4.1 | CFNIH1_RS22405 or (CFNIH1_RS00385 and CFNIH1_RS00380 and CFNIH1_RS00390) or CFNIH1_RS22400 | -
rxn00114_c0: ATP:carbamate phosphotransferase | ATP + CO2 + NH3 <=> ADP + 2 H+ + Carbamoylphosphate | cytosol | 2.7.2.2 | CFNIH1_RS01225 and CFNIH1_RS08910 and CFNIH1_RS12575 | -
rxn05232_c0: 2'-Deoxyadenosine 5'-triphosphate:oxydized-thioredoxin 2'-oxidoreductase | ATP + trdrd => H2O + dATP + trdox | cytosol | 1.17.4.2 | CFNIH1_RS08840 | -